Pentose and glucuronate interconversions in Neisseria elongata subsp. glycolytica ATCC 29315
Subsystem of AGORA 1.03 Neisseria elongata subsp. glycolytica ATCC 29315, a genome-scale metabolic model of Neisseria elongata subsp. glycolytica ATCC 29315. It holds 6 reactions and 6 genes.

- D-ribulose 5-phosphate(2-) <-> D-Arabinose 5-phosphate in the cytosol. arabinose-5-phosphate isomerase (EC 5.3.1.13), encoded by g.2182.peg.2437.
- L-arabinose <-> L-Ribulose in the cytosol. L-arabinose isomerase (EC 5.3.1.4, 5.3.1.5), encoded by g.2182.peg.492.
- D-ribose <-> D-ribulose in the cytosol. D ribose aldose ketose isomerase, encoded by g.2182.peg.2499.
- L-Ribulose 5-phosphate <-> L-Xylulose 5-phosphate in the cytosol. L-ribulose-5-phosphate 3-epimerase, encoded by 546263.3.peg.1444.
- H2O + 2 NAD+ + UDPglucose <-> 3 H+ + 2 NADH + UDP-D-glucuronate in the cytosol. UDPglucoseNAD+ oxidoreductase, encoded by g.2182.peg.410.
- aldehydo-D-xylose <-> D-xylulose in the cytosol. xylose isomerase (EC 5.3.1.5), encoded by g.2182.peg.2742.

Genes: g.2182.peg.2437, g.2182.peg.492, g.2182.peg.2499, 546263.3.peg.1444, g.2182.peg.410, g.2182.peg.2742